One subsystem of AGORA2 Bacteroides intestinalis KLE1704, a genome-scale metabolic model of Bacteroides intestinalis KLE1704, version 2.01: 4 reactions and 7 genes.

1. Oxaloacetate Decarboxylase, EC 1.1.1.38, 1.1.1.40, 4.1.1.-, 4.1.1.3
   H+ + Oxaloacetate → CO2 + Pyruvate  (cytosol)
   Genes: Bacteroides_intestinalis_KLE1704__.RAST.CDS.463 or (Bacteroides_intestinalis_KLE1704__.RAST.CDS.464 or Bacteroides_intestinalis_KLE1704__.RAST.CDS.3002) or (Bacteroides_intestinalis_KLE1704__.RAST.CDS.1833 or Bacteroides_intestinalis_KLE1704__.RAST.CDS.465)

2. ATP:(R)-Glycerate 3-Phosphotransferase Ec:2.7.1.31
   ATP + D-glycerate → 3-Phospho-D-glycerate + ADP + H+  (cytosol)
   Genes: Bacteroides_intestinalis_KLE1704__.RAST.CDS.3027

3. Isocitrate:NADP+ Oxidoreductase (Decarboxylating) Ec:1.1.1.42
   Isocitrate + NADP+ ⇌ oxalatosuccinate(3-) + H+ + NADPH  (cytosol)
   Genes: Bacteroides_intestinalis_KLE1704__.RAST.CDS.5128

4. Oxalosuccinate:NADP+ Oxidoreductase (Decarboxylating) Ec:1.1.1.42
   oxalatosuccinate(3-) + H+ → 2-Oxoglutarate + CO2  (cytosol)
   Genes: Bacteroides_intestinalis_KLE1704__.RAST.CDS.5128

Genes: Bacteroides_intestinalis_KLE1704__.RAST.CDS.463, Bacteroides_intestinalis_KLE1704__.RAST.CDS.464, Bacteroides_intestinalis_KLE1704__.RAST.CDS.3002, Bacteroides_intestinalis_KLE1704__.RAST.CDS.1833, Bacteroides_intestinalis_KLE1704__.RAST.CDS.465, Bacteroides_intestinalis_KLE1704__.RAST.CDS.5128, Bacteroides_intestinalis_KLE1704__.RAST.CDS.3027

Subsystem: Unassigned